One subsystem of KBase model GCF_000355675.1, a genome-scale metabolic model of Thalassolituus oleivorans MIL-1: 4 reactions and 5 genes.
The model file names no subsystems; reactions are grouped by the subsystem or pathway that their identifiers have in BiGG, VMH, KEGG or MetaCyc, so a group may be only a fragment of its pathway.

- APS + trdrd → AMP + H+ + Sulfite + trdox in the cytosol. AMP,sulfite:thioredoxin-disulfide oxidoreductase(adenosine-5'-phosphosulfate-forming) (EC 1.8.4.10), encoded by TOL_RS07790 and TOL_RS12740 and TOL_RS12715.
- HCN + H2S2O3 ⇌ H+ + Sulfite + Thiocyanate in the cytosol. thiosulfate:cyanide sulfurtranserase (EC 2.8.1.1), encoded by glpE.
- 3 H2O + 3 NADP + H2S ⇌ 3 NADPH + 3 H+ + Sulfite in the cytosol. hydrogen-sulfide:NADP+ oxidoreductase (EC 1.8.1.2, 1.8.2.2), encoded by TOL_RS08840.
- 3-phosphoadenylylsulfate + trdrd → Adenosine 3-5-bisphosphate + H+ + Sulfite + trdox in the cytosol. adenosine 3',5'-bisphosphate,sulfite:oxidized-thioredoxin oxidoreductase (3'-phosphoadenosine-5'-phosphosulfate -forming) (EC 1.8.4.8), encoded by TOL_RS07790 and TOL_RS12740 and TOL_RS12715.

Genes: TOL_RS07790, TOL_RS12740, TOL_RS12715, glpE, TOL_RS08840

Subsystem: Sulfur metabolism